One subsystem of Path2Models BMID000000141996, a genome-scale metabolic model of Shewanella baltica (strain OS223): 8 reactions and 5 genes.
The model assigns no subsystems; reactions are grouped by the KEGG pathway of their KEGG reaction, so a group may be only a fragment of its pathway. Arrows are two-way because the pipeline did not curate directions.

1. trans-1,3-Dichloropropene chlorohydrolase, EC 3.8.1.5
   H2O + (E)-1,3-dichloropropene <=> H(+) + Cl(-) + 3-chloroprop-2-en-1-ol  (intracellular)
   Genes: Sbal223_2799

2. trans-3-Chloro-2-propene-1-ol:NAD+ oxidoreductase, EC 1.1.1.1
   H(+) + NADH(2-) + trans-3-Chloroallyl aldehyde <=> 3-chloroprop-2-en-1-ol + NAD(+)  (intracellular)
   Genes: Sbal223_1940 or Sbal223_2371 or Sbal223_3038

3. cis-3-chloro-2-propene-1-ol:NAD+ oxidoreductase, EC 1.1.1.1
   H(+) + NADH(2-) + cis-3-Chloroallyl aldehyde <=> cis-3-chloroprop-2-en-1-ol + NAD(+)  (intracellular)
   Genes: Sbal223_1940 or Sbal223_2371 or Sbal223_3038

4. cis-1,3-Dichloropropene chlorohydrolase, EC 3.8.1.5
   H2O + (Z)-1,3-dichloropropene <=> H(+) + Cl(-) + cis-3-chloroprop-2-en-1-ol  (intracellular)
   Genes: Sbal223_2799

5. 1,2-Dichloroethane halidohydrolase, EC 3.8.1.5
   H2O + 1,2-dichloroethane <=> H(+) + 2-chloroethanol + Cl(-)  (intracellular)
   Genes: Sbal223_2799

6. Chloroacetaldehyde:NAD+ oxidoreductase, EC 1.2.1.-, 1.2.1.3
   2 H(+) + NADH(2-) + chloroacetate <=> chloroacetaldehyde + H2O + NAD(+)  (intracellular)
   Genes: Sbal223_0252

7. R05237, EC 1.2.1.3
   H2O + trans-3-Chloroallyl aldehyde <=> 2 H(+) + 3-chloroacrylate  (intracellular)
   Genes: Sbal223_0252

8. R05238, EC 1.2.1.3
   H2O + cis-3-Chloroallyl aldehyde <=> 2 H(+) + cis-3-Chloroacrylic acid  (intracellular)
   Genes: Sbal223_0252

Subsystem: Chloroalkane and chloroalkene degradation